Carbapenem biosynthesis - Mannheimia haemolytica D171
KEGG pathway mham00332
Organism: Mannheimia haemolytica D171 (Prokaryotes > Bacteria > other Gammaproteobacteria > Mannheimia)
Projected from a reference pathway through KEGG orthologs, so not all of it need apply to this organism.
Class: Metabolism > Biosynthesis of other secondary metabolites

## Reactions
  L-Glutamate => L-Glutamyl 5-phosphate. ATP + L-Glutamate <=> ADP + L-Glutamyl 5-phosphate (R00239, EC 2.7.2.11). Catalysed by glutamate 5-kinase: J450_11520.
  L-Glutamyl 5-phosphate => L-Glutamate 5-semialdehyde. L-Glutamate 5-semialdehyde + Orthophosphate + NADP+ <=> L-Glutamyl 5-phosphate + NADPH + H+ (R03313, EC 1.2.1.41). Catalysed by glutamate-5-semialdehyde dehydrogenase: J450_05025.
